Fatty acid degradation in Saccharomyces cerevisiae S288C
Subsystem of The Consensus Genome-Scale Metabolic Model of Yeast (hongzhonglu/digital_cell_course), a genome-scale metabolic model of Saccharomyces cerevisiae S288C. It holds 26 reactions and 3 genes.

1. acetyl-CoA C-acyltransferase (palmitoyl-CoA), EC 2.3.1.16
   3-oxooctadecanoyl-CoA + CoA -> acetyl-CoA + palmitoyl-CoA  (peroxisome)
   Genes: POT1 [YIL160C]

2. acetyl-CoA C-acyltransferase (tetracosanoyl-CoA), EC 2.3.1.16
   3-oxohexacosanoyl-CoA + CoA -> acetyl-CoA + tetracosanoyl-CoA  (peroxisome)
   Genes: POT1 [YIL160C]

3. acetyl-CoA C-acyltransferase (myristoyl-CoA), EC 2.3.1.16
   3-oxopalmitoyl-CoA + CoA -> acetyl-CoA + myristoyl-CoA  (peroxisome)
   Genes: POT1 [YIL160C]

4. acetyl-CoA C-acetyltransferase, EC 2.3.1.9
   2 acetyl-CoA <-> acetoacetyl-CoA + CoA  (cytoplasm)
   Genes: ERG10 [YPL028W]

5. acetyl-CoA C-acetyltransferase, EC 2.3.1.9
   2 acetyl-CoA <-> acetoacetyl-CoA + CoA  (mitochondrion)
   Genes: ERG10 [YPL028W]

6. acetyl-CoA C-acyltransferase (lauroyl-CoA), EC 2.3.1.16
   3-oxotetradecanoyl-CoA + CoA -> acetyl-CoA + lauroyl-CoA  (peroxisome)
   Genes: POT1 [YIL160C]

7. acetyl-CoA C-acyltransferase (octanoyl-CoA), EC 2.3.1.16
   3-oxodecanoyl-CoA + CoA -> acetyl-CoA + octanoyl-CoA  (peroxisome)
   Genes: POT1 [YIL160C]

8. acetyl-CoA C-acyltransferase (decanoyl-CoA), EC 2.3.1.16
   3-oxolauroyl-CoA + CoA -> acetyl-CoA + decanoyl-CoA  (peroxisome)
   Genes: POT1 [YIL160C]

9. acetyl-CoA C-acyltransferase (acetyl-CoA), EC 2.3.1.16
   CoA + acetoacetyl-CoA -> 2 acetyl-CoA  (peroxisome)
   Genes: POT1 [YIL160C]
   Evidence: PMID 12697341

10. acetyl-CoA C-acyltransferase (butanoyl-CoA), EC 2.3.1.16
   CoA + 3-oxohexanoyl-CoA -> acetyl-CoA + butanoyl-CoA  (peroxisome)
   Genes: POT1 [YIL160C]
   Evidence: PMID 12697341

11. acetyl-CoA C-acyltransferase (hexanoyl-CoA), EC 2.3.1.16
   CoA + 3-oxooctanoyl-CoA -> acetyl-CoA + hexanoyl-CoA  (peroxisome)
   Genes: POT1 [YIL160C]
   Evidence: PMID 12697341

12. acetyl-CoA C-acyltransferase (stearoyl-CoA), EC 2.3.1.16
   CoA + 3-oxoicosanoyl-CoA -> acetyl-CoA + stearoyl-CoA  (peroxisome)
   Genes: POT1 [YIL160C]
   Evidence: PMID 12697341

13. acetyl-CoA C-acyltransferase (icosanoyl-CoA), EC 2.3.1.16
   CoA + 3-oxodocosanoyl-CoA -> acetyl-CoA + icosanoyl-CoA  (peroxisome)
   Genes: POT1 [YIL160C]
   Evidence: PMID 12697341

14. acetyl-CoA C-acyltransferase (docosanoyl-CoA), EC 2.3.1.16
   CoA + 3-oxotetracosanoyl-CoA -> acetyl-CoA + docosanoyl-CoA  (peroxisome)
   Genes: POT1 [YIL160C]
   Evidence: PMID 12697341

15. acetyl-CoA C-acyltransferase (cis-tetradec-7-enoyl-CoA), EC 2.3.1.16
   CoA + 3-oxo-cis-hexadec-9-enoyl-CoA -> acetyl-CoA + cis-tetradec-7-enoyl-CoA  (peroxisome)
   Genes: POT1 [YIL160C]
   Evidence: PMID 12697341

16. acetyl-CoA C-acyltransferase (cis-dodec-5-enoyl-CoA), EC 2.3.1.16
   CoA + 3-oxo-cis-tetradec-7-enoyl-CoA -> acetyl-CoA + cis-dodec-5-enoyl-CoA  (peroxisome)
   Genes: POT1 [YIL160C]
   Evidence: PMID 12697341

17. acetyl-CoA C-acyltransferase (cis-dec-3-enoyl-CoA), EC 2.3.1.16
   CoA + 3-oxo-cis-dodec-5-enoyl-CoA -> acetyl-CoA + cis-dec-3-enoyl-CoA  (peroxisome)
   Genes: POT1 [YIL160C]
   Evidence: PMID 12697341

18. delta3,delta2-enoyl-CoA isomerase (cis-dec-3-enoyl-CoA), EC 5.3.3.8
   cis-dec-3-enoyl-CoA -> 4 H+ + trans-dec-2-enoyl-CoA  (peroxisome)
   Genes: ECI1 [YLR284C]
   Evidence: PMID 12697341
   Note: model.S(608,989) curated (PR #222)

19. acetyl-CoA C-acyltransferase (cis-hexadec-7-enoyl-CoA), EC 2.3.1.16
   CoA + 3-oxo-cis-octadec-9-enoyl-CoA -> acetyl-CoA + cis-hexadec-7-enoyl-CoA  (peroxisome)
   Genes: POT1 [YIL160C]
   Evidence: PMID 12697341

20. acetyl-CoA C-acyltransferase (cis-tetradec-5-enoyl-CoA), EC 2.3.1.16
   CoA + 3-oxo-cis-hexadec-7-enoyl-CoA -> acetyl-CoA + cis-tetradec-5-enoyl-CoA  (peroxisome)
   Genes: POT1 [YIL160C]
   Evidence: PMID 12697341

21. acetyl-CoA C-acyltransferase (cis-dodec-3-enoyl-CoA), EC 2.3.1.16
   CoA + 3-oxo-cis-tetradec-5-enoyl-CoA -> acetyl-CoA + cis-dodec-3-enoyl-CoA  (peroxisome)
   Genes: POT1 [YIL160C]
   Evidence: PMID 12697341

22. delta3,delta2-enoyl-CoA isomerase (cis-dodec-3-enoyl-CoA), EC 5.3.3.8
   cis-dodec-3-enoyl-CoA -> 4 H+ + trans-dodec-2-enoyl-CoA  (peroxisome)
   Genes: ECI1 [YLR284C]
   Evidence: PMID 12697341
   Note: model.S(608,992) curated (PR #222)

23. delta3,delta2-enoyl-CoA isomerase (trans-2,cis-5-dodecadienoyl-CoA), EC 5.3.3.8
   trans-2,cis-5-dodecadienoyl-CoA -> trans-3,cis-5-dodecadienoyl-CoA  (peroxisome)
   Genes: ECI1 [YLR284C]
   Evidence: PMID 12697341

24. delta3,delta2-enoyl-CoA isomerase (trans-dodec-3-enoyl-CoA), EC 5.3.3.8
   trans-dodec-3-enoyl-CoA -> 4 H+ + trans-dodec-2-enoyl-CoA  (peroxisome)
   Genes: ECI1 [YLR284C]
   Evidence: PMID 12697341
   Note: model.S(608,991) curated (PR #222)

25. delta3,delta2-enoyl-CoA isomerase (trans-2,cis-5-tetradecadienoyl-CoA), EC 5.3.3.8
   trans-2,cis-5-tetradecadienoyl-CoA -> trans-3,cis-5-tetradecadienoyl-CoA  (peroxisome)
   Genes: ECI1 [YLR284C]
   Evidence: PMID 12697341

26. delta3,delta2-enoyl-CoA isomerase (trans-tetradec-3-enoyl-CoA), EC 5.3.3.8
   trans-tetradec-3-enoyl-CoA -> 4 H+ + trans-tetradec-2-enoyl-CoA  (peroxisome)
   Genes: ECI1 [YLR284C]
   Evidence: PMID 12697341
   Note: model.S(608,994) curated (PR #222)

Genes: POT1, ERG10, ECI1